Transport, extracellular in Bacteroides thetaiotaomicron VPI 5482
Subsystem of EMBL GEMs Bacteroides thetaiotaomicron VPI 5482, a genome-scale metabolic model of Bacteroides thetaiotaomicron VPI 5482. It holds 41 reactions and 24 genes.
The model file names no subsystems; reactions are grouped by the subsystem or pathway that their identifiers have in BiGG, VMH, KEGG or MetaCyc, so a group may be only a fragment of its pathway.

reaction | equation | compartment | EC | gene rule | PMID
ACALDt: Acetaldehyde reversible transport | Acetaldehyde [extracellular space] <-> Acetaldehyde [cytosol] | several | - | none (spontaneous) | -
ADEt2: Adenine transport in via proton symport | Adenine [extracellular space] + H+ [extracellular space] -> Adenine [cytosol] + H+ [cytosol] | several | - | NP_813384.1 | -
ALAt2r: L alanine reversible transport via proton symport | L-Alanine [extracellular space] + H+ [extracellular space] <-> L-Alanine [cytosol] + H+ [cytosol] | several | - | NP_813387.1 | -
ARAB_Dt: D arabinose reversible transport | D Arabinose [extracellular space] <-> D Arabinose [cytosol] | several | - | - | -
ASPt2_3: L-asparate transport via proton symport (3 H) | L-Aspartate [extracellular space] + 3 H+ [extracellular space] -> L-Aspartate [cytosol] + 3 H+ [cytosol] | several | - | NP_811668.1 | -
CHLt2: Choline transport via proton symport | Choline [extracellular space] + H+ [extracellular space] <-> Choline [cytosol] + H+ [cytosol] | several | - | - | -
CO2t: CO2 transporter via diffusion | CO2 [extracellular space] <-> CO2 [cytosol] | several | - | none (spontaneous) | -
DADNt2: Deoxyadenosine transport in via proton symport | Deoxyadenosine [extracellular space] + H+ [extracellular space] -> Deoxyadenosine [cytosol] + H+ [cytosol] | several | - | NP_813241.1 | -
DCYTt2: Deoxycytidine transport in via proton symport | Deoxycytidine [extracellular space] + H+ [extracellular space] -> Deoxycytidine [cytosol] + H+ [cytosol] | several | - | NP_813241.1 | -
DGSNt2: Deoxyguanosine transport in via proton symport | Deoxyguanosine [extracellular space] + H+ [extracellular space] -> Deoxyguanosine [cytosol] + H+ [cytosol] | several | - | NP_813241.1 | -
DINSt2: Deoxyinosine transport in via proton symport | Deoxyinosine [extracellular space] + H+ [extracellular space] -> Deoxyinosine [cytosol] + H+ [cytosol] | several | - | NP_813241.1 | -
D_LACt2: D lactate transport via proton symport | H+ [extracellular space] + D-Lactate [extracellular space] <-> H+ [cytosol] + D-Lactate [cytosol] | several | - | NP_810366.1 | -
DRIBabc: Deoxyribose transport via ABC system | ATP [cytosol] + H2O [cytosol] + Deoxyribose [extracellular space] -> ADP [cytosol] + H+ [cytosol] + Phosphate [cytosol] + Deoxyribose [cytosol] | several | - | - | -
DURIt2: Deoxyuridine transport in via proton symport | Deoxyuridine [extracellular space] + H+ [extracellular space] -> Deoxyuridine [cytosol] + H+ [cytosol] | several | - | NP_813241.1 | -
ETHAt: Ethanolamine transport via diffusion  extracellular | Ethanolamine [extracellular space] <-> Ethanolamine [cytosol] | several | - | - | -
FUCt: L-fucose transport via proton symport | L-Fucose [extracellular space] + H+ [extracellular space] <-> L-Fucose [cytosol] + H+ [cytosol] | several | - | NP_812527.1 | -
FUMt2_3: Fumarate transport via proton symport (3 H) | Fumarate [extracellular space] + 3 H+ [extracellular space] -> Fumarate [cytosol] + 3 H+ [cytosol] | several | - | NP_811668.1 | -
GLCt2: D-glucose transport in via proton symport | D-Glucose [extracellular space] + H+ [extracellular space] -> D-Glucose [cytosol] + H+ [cytosol] | several | - | NP_812500.1 | -
GLYALDt: Glyceraldehyde facilitated diffusion | D-Glyceraldehyde [extracellular space] <-> D-Glyceraldehyde [cytosol] | several | - | - | -
GLYCLTt2r: Glycolate transport via proton symport, reversible | Glycolate [extracellular space] + H+ [extracellular space] <-> Glycolate [cytosol] + H+ [cytosol] | several | - | - | -
GSNt2: Guanosine transport in via proton symport | Guanosine [extracellular space] + H+ [extracellular space] -> Guanosine [cytosol] + H+ [cytosol] | several | - | NP_813241.1 | -
GUAt2r: Guanine reversible transport via proton symport | Guanine [extracellular space] + H+ [extracellular space] -> Guanine [cytosol] + H+ [cytosol] | several | - | NP_813384.1 | -
H2Ot: H2O transport via diffusion | H2O [extracellular space] <-> H2O [cytosol] | several | - | NP_813629.1 (can also be spontaneous) | -
H2St | Hydrogen sulfide [extracellular space] <-> Hydrogen sulfide [cytosol] | several | - | none (spontaneous) | -
Kt2r: Potassium reversible transport  via proton symport | H+ [extracellular space] + Potassium [extracellular space] -> H+ [cytosol] + Potassium [cytosol] | several | - | NP_810014.1 or NP_813008.1 or NP_813577.1 or (NP_813576.1 and NP_813577.1) | -
LCTSt: Lactose transport via proton symport | H+ [extracellular space] + Lactose [extracellular space] <-> H+ [cytosol] + Lactose [cytosol] | several | - | - | -
MALt2_3: Malate transport via proton symport (3 H) | 3 H+ [extracellular space] + L-Malate [extracellular space] -> 3 H+ [cytosol] + L-Malate [cytosol] | several | - | NP_811668.1 | -
NAt3_1: Sodium proton antiporter  HNA is 11 | Sodium [cytosol] + H+ [extracellular space] -> H+ [cytosol] + Sodium [extracellular space] | several | - | NP_809071.1 or NP_809547.1 or NP_810183.1 | -
NH4t: Ammonia reversible transport | Ammonium [extracellular space] <-> Ammonium [cytosol] | several | - | NP_809457.1 (can also be spontaneous) | -
NMNP: NMN permease | NMN [extracellular space] -> NMN [cytosol] | several | - | NP_811309.1 | -
NOt: NO transport (diffusion) | Nitric oxide [extracellular space] <-> Nitric oxide [cytosol] | several | - | - | -
O2t: O2 transport  diffusion | O2 [extracellular space] <-> O2 [cytosol] | several | - | none (spontaneous) | -
PIt2r: Phosphate reversible transport via symport | H+ [extracellular space] + Phosphate [extracellular space] <-> H+ [cytosol] + Phosphate [cytosol] | several | - | NP_812650.1 or NP_813548.1 | -
PROt2r: L proline reversible transport via proton symport | H+ [extracellular space] + L-Proline [extracellular space] <-> H+ [cytosol] + L-Proline [cytosol] | several | - | NP_809095.1 or NP_811725.1 | -
PROt4: Na+/Proline-L symporter | Sodium [extracellular space] + L-Proline [extracellular space] -> Sodium [cytosol] + L-Proline [cytosol] | several | - | NP_812534.1 | -
SO4t4_2: SO4t4 2 | 2 Sodium [extracellular space] + Sulfate [extracellular space] -> 2 Sodium [cytosol] + Sulfate [cytosol] | several | - | NP_809452.1 | -
SPMDt3: Spermidine transport out via proton antiport | Spermidine [cytosol] + H+ [extracellular space] -> H+ [cytosol] + Spermidine [extracellular space] | several | - | - | -
SUCCt2_3: Succintate transport via proton symport (3 H) | 3 H+ [extracellular space] + Succinate [extracellular space] -> 3 H+ [cytosol] + Succinate [cytosol] | several | - | NP_811668.1 | -
URAt: Uracil transport via facilated diffusion | Uracil [extracellular space] <-> Uracil [cytosol] | several | - | NP_809599.1 | -
URIt2: Uridine transport in via proton symport | H+ [extracellular space] + Uridine [extracellular space] -> H+ [cytosol] + Uridine [cytosol] | several | - | NP_813241.1 | -
XTSNt2: Xanthosine transport in via proton symport | H+ [extracellular space] + Xanthosine [extracellular space] <-> H+ [cytosol] + Xanthosine [cytosol] | several | - | NP_813241.1 | -

Genes: NP_813384.1, NP_813387.1, NP_811668.1, NP_813241.1, NP_810366.1, NP_812527.1, NP_812500.1, NP_813629.1, NP_810014.1, NP_813008.1, NP_813577.1, NP_813576.1, NP_809071.1, NP_809547.1, NP_810183.1, NP_809457.1, NP_811309.1, NP_812650.1, NP_813548.1, NP_809095.1, NP_811725.1, NP_812534.1, NP_809452.1, NP_809599.1